GCF_022693625.1 (pascalaldo/bigg_models_data): Starch and sucrose metabolism
Organism: an organism or community that the file does not name
9 reactions and 11 genes.
The model file names no subsystems; reactions are grouped by the subsystem or pathway that their identifiers have in BiGG, VMH, KEGG or MetaCyc, so a group may be only a fragment of its pathway.

- Cellobiose 6 phosphate C12H21O14P + H2O -> D-Glucose 6-phosphate + D-Glucose + 2 H+ in the cytosol. 6PHBG_2, encoded by CLOINNGCF_022693625_10100 or CLOINNGCF_022693625_14780 or CLOINNGCF_022693625_22920 or CLOINNGCF_022693625_23890.
- H2O + Alpha,alpha'-Trehalose 6-phosphate <-> D-Fructose + D-Glucose 6-phosphate in the cytosol. Beta-fructofuranosidase, encoded by CLOINNGCF_022693625_17995. MetaNetX MNXR99591.
- H2O + Maltose 6'-phosphate <-> D-Glucose 6-phosphate + D-Glucose in the cytosol. Maltose 6  phosphate glucosidase (EC 3.2.1.122), encoded by CLOINNGCF_022693625_14780 or CLOINNGCF_022693625_17995. Rhea 20421, 20422; KEGG R00838, R06115; MetaNetX MNXR101336.
- Cellobiose + H2O <-> 2 D-Glucose in the cytosol. Beta-glucosidase (EC 3.2.1.21, 3.2.1.74), encoded by CLOINNGCF_022693625_18360. KEGG R00306, R06104; MetaNetX MNXR96241.
- ATP + Cellobiose + H2O -> ADP + D-Glucose 6-phosphate + D-Glucose + H+ in the cytosol. Beta-glucoside kinase, encoded by CLOINNGCF_022693625_20305. MetaNetX MNXR96243.
- H2O + Sucrose 6-phosphate -> Beta-D-fructose + D-Glucose 6-phosphate in the cytosol. FFSD_2, encoded by CLOINNGCF_022693625_14205.
- H2O + Maltose -> 2 D-Glucose in the cytosol. Alpha glucosidase (EC 3.2.1.20), encoded by CLOINNGCF_022693625_11630. KEGG R00028; MetaNetX MNXR101350.
- Maltose + Phosphate -> H2O + Maltose 6'-phosphate in the cytosol. MNXR86162, encoded by CLOINNGCF_022693625_11625.
- Beta D Glucose 1 phosphate -> D-Glucose 6-phosphate in the cytosol. PGMT_2, encoded by CLOINNGCF_022693625_17330.